One subsystem of BPE_RA7 (Devlin-Moyer/macaw), a genome-scale metabolic model of an organism or community that the file does not name: 5 reactions and 2 genes.

- ATP + pyridoxal -> ADP + H+ + pyridoxal 5'-phosphate in the system. pyridoxal kinase (EC 2.7.1.35), encoded by BP1321.
- ATP + pyridoxine -> ADP + H+ + pyridoxine 5'-phosphate in the system. pyridoxine kinase;pyridoxal kinase (EC 2.7.1.35), encoded by BP1321.
- oxygen + pyridoxine 5'-phosphate -> hydrogen peroxide + pyridoxal 5'-phosphate in the system. pyridoxine 5'-phosphate oxidase I;pyridoxine 5'-phosphate oxidase II;pyridoxine-5'-phosphate oxidase (EC 1.4.3.5), encoded by BP3251.
- ATP + pyridoxamine -> ADP + H+ + pyridoxamine 5'-phosphate in the system. pyridoxamine kinase;pyridoxal kinase (EC 2.7.1.35), encoded by BP1321.
- oxygen + pyridoxamine 5'-phosphate + H2O -> ammonium + hydrogen peroxide + pyridoxal 5'-phosphate in the system. pyridoxiamine 5'- phosphate oxidase;pyridoxamine 5'-phosphate oxidase;pyridoxine-5'-phosphate oxidase (EC 1.4.3.5), encoded by BP3251.

Subsystem: pyridoxal 5'-phosphate salvage I